Path2Models BMID000000140795: Geraniol degradation
Organism: Pseudomonas mendocina (strain ymp)
14 reactions and 14 genes.
The model assigns no subsystems; reactions are grouped by the KEGG pathway of their KEGG reaction, so a group may be only a fragment of its pathway. Arrows are two-way because the pipeline did not curate directions.

- CoA + 5-methyl-3-oxo-4-hexenoyl-CoA <=> acetyl-CoA(4-) + 3-methylbut-2-enoyl-CoA in the intracellular. 3-methylcrotonyl-CoA:acetyl-CoA C-acyltransferase (EC 2.3.1.16), encoded by Pmen_1581.
- CoA + 7-methyl-3-oxooct-6-enoyl-CoA OK <=> acetyl-CoA(4-) + 5-methylhex-4-enoyl-CoA in the intracellular. 7-methyl-3-oxo-6-octenoyl-CoA:acetyl-CoA C-acyltransferase (EC 2.3.1.-, 2.3.1.16), encoded by Pmen_1581.
- 2 H(+) + 3-(4-methylpent-3-en-1-yl)pent-2-enedioyl-CoA + ADP + phosphate <=> ATP + bicarbonate + Geranoyl-CoA in the intracellular. Geranoyl-CoA:carbon-dioxide ligase (ADP-forming) (EC 6.4.1.5), encoded by Pmen_2691 or Pmen_2694.
- AH2 + Geranoyl-CoA <=> citronellyll-CoA + an oxidized electron acceptor in the intracellular. R08089 (EC 1.3.99.-), encoded by Pmen_2692.
- diphosphate(3-) + AMP + citronellyll-CoA <=> CoA + ATP + citronellate in the intracellular. citronellyl-CoA ligase (EC 6.2.1.-), encoded by Pmen_2696.
- H2O + (R)-(+)-citronellal + NAD(+) <=> H(+) + H(+) + NADH(2-) + citronellate in the intracellular. R08087 (EC 1.2.1.-), encoded by Pmen_2690 or Pmen_2695.
- H2O + (S)-(-)-citronellal + NAD(+) <=> H(+) + H(+) + NADH(2-) + citronellate in the intracellular. R08096 (EC 1.2.1.-), encoded by Pmen_2690 or Pmen_2695.
- H(+) + NADH(2-) + 5-methyl-3-oxo-4-hexenoyl-CoA <=> 3-hydroxy-5-methylhex-4-enoyl-CoA + NAD(+) in the intracellular. 3-hydroxy-5-methylhex-4-enoyl-CoA:NAD+ oxidoreductase (EC 1.1.1.35), encoded by Pmen_1580 or Pmen_2590.
- H2O + (2E)-5-methylhexa-2,4-dienoyl-CoA <=> 3-hydroxy-5-methylhex-4-enoyl-CoA in the intracellular. 3-hydroxy-5-methylhex-4-enoyl-CoA hydro-lyase (EC 4.2.1.-, 4.2.1.17), encoded by Pmen_1580 or Pmen_2069 or Pmen_2108 or Pmen_2590 or Pmen_3276.
- (R)-(+)-citronellol + NAD(+) <=> H(+) + NADH(2-) + (R)-(+)-citronellal in the intracellular. alcohol dehydrogenase [NAD(P)+] (EC 1.1.1.-), encoded by Pmen_2690 or Pmen_2695.
- H(+) + (R)-(+)-citronellal + NADPH <=> NADP(+) + (R)-(+)-citronellol in the intracellular. R08084 (EC 1.1.1.183), encoded by Pmen_2690 or Pmen_2695.
- H(+) + NADH(2-) + (S)-(-)-citronellal <=> NAD(+) + (S)-(-)-citronellol in the intracellular. alcohol dehydrogenase [NAD(P)+] (EC 1.1.1.-), encoded by Pmen_2690 or Pmen_2695.
- H2O + 3-(4-methylpent-3-en-1-yl)pent-2-enedioyl-CoA <=> 3-hydroxy-3-(4-methylpent-3-en-1-yl)glutaryl-CoA(5-) in the intracellular. 3-(4-methylpent-3-en-1-yl)-pent-2-enedioyl-CoA hydro-lyase (EC 4.2.1.57), encoded by Pmen_2693.
- 4 H(+) + acetate + 7-methyl-3-oxooct-6-enoyl-CoA OK <=> 4 H(+) + 3-hydroxy-3-(4-methylpent-3-en-1-yl)glutaryl-CoA(5-) in the intracellular. 3-hydroxy-3-(4-methylpent-3-en-1-yl)glutaryl-CoA acetate-lyase (7-methyl-3-oxooct-6-enoyl-CoA-forming) (EC 4.1.3.26, 4.1.3.4), encoded by Pmen_2029.